One subsystem of Streptococcus pyogenes M1 GAS SEED model (ModelSEED/ProjectNotebooks), a genome-scale metabolic model of Streptococcus pyogenes M1 GAS: 4 reactions and 8 genes.

- H2O + LACT <-> D-Glucose + Galactose in the cytosol. Lactose galactohydrolase (EC 3.2.1.108), encoded by peg.1748.
- H2O + Lactose-6-phosphate <-> beta-D-Glucose + 6-Phospho-D-galactose in the cytosol. Lactose 6-phosphate 6-phosphogalactohydrolase (EC 3.2.1.85), encoded by peg.1476.
- 6-Phospho-D-galactose <-> D-Tagatose 6-phosphate in the cytosol. D-Galactose 6-phosphate ketol-isomerase (EC 5.3.1.26), encoded by (peg.1311 and peg.1312) or (peg.1481 and peg.1482).
- D-Tagatose 1,6-biphosphate <-> Glycerone-phosphate + Glyceraldehyde3-phosphate in the cytosol. D-Tagatose 1,6-bisphosphate triosephosphate lyase (EC 4.1.2.40), encoded by (peg.1310) or (peg.1479).

Genes: peg.1748, peg.1476, peg.1311, peg.1312, peg.1481, peg.1482, peg.1310, peg.1479

Subsystem: Lactose and Galactose Uptake and Utilization